One subsystem of iTgo2020_krishnan (maureencarey/paradigm), a genome-scale metabolic model of Toxoplasma gondii ME49: 22 reactions and 10 genes.

1. L-Arginine amidinohydrolase, EC 3.5.3.1
   H2O + L-Arginine → L-Ornithine + Urea  (cytosol)

2. L-Ornithine:2-oxo-acid aminotransferase, EC 2.6.1.13
   2-Oxoglutarate + L-Ornithine ⇌ L-Glutamate + L-Glutamate 5-semialdehyde  (cytosol)
   Genes: TGME49_269110

3. L-erythro-4-hydroxyglutamate:2-oxoglutarate aminotransferase, EC 2.6.1.1, 2.6.1.23
   2-Oxoglutarate + L-erythro-4-Hydroxyglutamate ⇌ L-Glutamate + D-4-Hydroxy-2-oxoglutarate  (cytosol)
   Genes: TGME49_248600

4. NO NAME, EC 2.1.2.8
   L-Glutamate 5-semialdehyde → H2O + H+ + (S)-1-Pyrroline-5-carboxylate  (cytosol)

5. L-Proline:NAD+ 5-oxidoreductase, EC 1.5.1.2
   NAD+ + L-Proline ⇌ NADH + H+ + (S)-1-Pyrroline-5-carboxylate  (cytosol)
   Genes: TGME49_236070

6. L-Proline:NADP+ 5-oxidoreductase, EC 1.5.1.2
   NADP+ + L-Proline ⇌ NADPH + H+ + (S)-1-Pyrroline-5-carboxylate  (cytosol)
   Genes: TGME49_236070

7. L-proline:(acceptor) oxidoreductase, EC 1.5.99.8
   Acceptor + L-Proline ⇌ Reduced acceptor + (S)-1-Pyrroline-5-carboxylate  (cytosol)
   Genes: TGME49_202340

8. L-arginine carboxy-lyase (agmatine-forming), EC 4.1.1.19
   L-Arginine + H+ → CO2 + Agmatine  (cytosol)
   Genes: TGME49_280700

9. L-Proline,2-oxoglutarate:oxygen oxidoreductase (4-hydroxylating), EC 1.14.11.2
   Oxygen + 2-Oxoglutarate + L-Proline → CO2 + Succinate + Hydroxyproline  (cytosol)
   Genes: TGME49_221270 or TGME49_290920

10. trans-4-Hydroxy-L-proline:NAD+ 5-oxidoreductase, EC 1.5.1.2
   NAD+ + Hydroxyproline ⇌ NADH + H+ + L-1-Pyrroline-3-hydroxy-5-carboxylate  (cytosol)
   Genes: TGME49_236070

11. trans-4-Hydroxy-L-proline:NADP+ 5-oxidoreductase, EC 1.5.1.2
   NADP+ + Hydroxyproline ⇌ NADPH + H+ + L-1-Pyrroline-3-hydroxy-5-carboxylate  (cytosol)
   Genes: TGME49_236070

12. 4-acetamidobutanoate amidohydrolase, EC 3.5.1.63
   Acetate + 4-Aminobutanoate ⇌ H2O + 4-Acetamidobutanoate  (cytosol)

13. L-glutamate-5-semialdehyde:NADP+ 5-oxidoreductase (phosphorylating), EC 1.2.1.41
   NADPH + L-Glutamyl 5-phosphate → NADP+ + Orthophosphate + L-Glutamate 5-semialdehyde  (cytosol)
   Genes: TGME49_270550

14. L-erythro-4-Hydroxyglutamate:NAD+ oxidoreductase, EC 1.2.1.88, 1.5.99.8
   H2O + NAD+ + L-4-Hydroxyglutamate semialdehyde → NADH + 2 H+ + L-erythro-4-Hydroxyglutamate  (cytosol)
   Genes: TGME49_202340

15. L-glutamate gamma-semialdehyde:NAD+ oxidoreductase, EC 1.2.1.88
   H2O + NAD+ + L-Glutamate 5-semialdehyde → NADH + L-Glutamate + 2 H+  (mitochondria)
   Genes: TGME49_288450

16. L-1-pyrroline-3-hydroxy-5-carboxylate:NAD+ oxidoreductase, EC 1.2.1.88
   2 H2O + NAD+ + L-1-Pyrroline-3-hydroxy-5-carboxylate ⇌ NADH + H+ + L-erythro-4-Hydroxyglutamate  (mitochondria)
   Genes: TGME49_288450

17. L-1-pyrroline-3-hydroxy-5-carboxylate:NADP+ oxidoreductase, EC 1.2.1.88
   2 H2O + NADP+ + L-1-Pyrroline-3-hydroxy-5-carboxylate ⇌ NADPH + H+ + L-erythro-4-Hydroxyglutamate  (mitochondria)
   Genes: TGME49_288450

18. L-erythro-4-Hydroxyglutamate:NAD+ oxidoreductase, EC 1.2.1.88, 1.5.99.8
   H2O + NAD+ + L-4-Hydroxyglutamate semialdehyde → NADH + 2 H+ + L-erythro-4-Hydroxyglutamate  (mitochondria)
   Genes: TGME49_288450

19. L-Proline:NAD+ 5-oxidoreductase, EC 1.5.1.2
   NAD+ + L-Proline ⇌ NADH + H+ + (S)-1-Pyrroline-5-carboxylate  (apicoplast)
   Genes: TGME49_271610

20. L-Proline:NADP+ 5-oxidoreductase, EC 1.5.1.2
   NADP+ + L-Proline ⇌ NADPH + H+ + (S)-1-Pyrroline-5-carboxylate  (apicoplast)
   Genes: TGME49_271610

21. trans-4-Hydroxy-L-proline:NAD+ 5-oxidoreductase, EC 1.5.1.2
   NAD+ + Hydroxyproline ⇌ NADH + H+ + L-1-Pyrroline-3-hydroxy-5-carboxylate  (apicoplast)
   Genes: TGME49_271610

22. trans-4-Hydroxy-L-proline:NADP+ 5-oxidoreductase, EC 1.5.1.2
   NADP+ + Hydroxyproline ⇌ NADPH + H+ + L-1-Pyrroline-3-hydroxy-5-carboxylate  (apicoplast)
   Genes: TGME49_271610

Genes: TGME49_280700, TGME49_269110, TGME49_236070, TGME49_221270, TGME49_290920, TGME49_202340, TGME49_270550, TGME49_248600, TGME49_288450, TGME49_271610

Subsystem: Arginine and proline metabolism